Aliivibrio_sp_S50_bc45_testmultiplegenomes (TheMEMOLab/SalmonMicrobialGenomeAtlas_SMGA): Ubiquinone and other terpenoid-quinone biosynthesis
Organism: an organism or community that the file does not name
17 reactions and 17 genes.
The model file names no subsystems; reactions are grouped by the subsystem or pathway that their identifiers have in BiGG, VMH, KEGG or MetaCyc, so a group may be only a fragment of its pathway.

reaction | equation | compartment | EC | gene rule | PMID
L tyrosine 2 oxoglutarate aminotransferase | 2-Oxoglutarate + L-Tyrosine <-> L-Glutamate + 3-(4-Hydroxyphenyl)pyruvate | cytosol | 2.6.1.1, 2.6.1.5, 2.6.1.57 | (Aliivibrio_sp._S50_bc45__testmultiplegenomes.RAST.CDS.4025 or Aliivibrio_sp._S50_bc45__testmultiplegenomes.RAST.CDS.2113) or Aliivibrio_sp._S50_bc45__testmultiplegenomes.RAST.CDS.1569 | -
chorismate pyruvate lyase 4 hydroxybenzoate forming | Chorismate -> Pyruvate + 4-Hydroxybenzoate | cytosol | 4.1.3.40 | Aliivibrio_sp._S50_bc45__testmultiplegenomes.RAST.CDS.406 | -
all trans octaprenyl diphosphate 4 hydroxybenzoate 3 octaprenyltransferase | 4-Hydroxybenzoate + All-trans-Octaprenyl diphosphate -> H+ + Diphosphate + 3-Octaprenyl-4-hydroxybenzoate | cytosol | 2.5.1.-, 2.5.1.39 | Aliivibrio_sp._S50_bc45__testmultiplegenomes.RAST.CDS.405 | -
3 octaprenyl 4 hydroxybenzoate carboxy lyase | H+ + 3-Octaprenyl-4-hydroxybenzoate -> CO2 + 2-Octaprenylphenol | cytosol | 4.1.1.- | Aliivibrio_sp._S50_bc45__testmultiplegenomes.RAST.CDS.590 | -
R04987 | H+ + O2 + Nicotinamide adenine dinucleotide phosphate - reduced + 2-Octaprenylphenol -> H2O + Nicotinamide adenine dinucleotide phosphate + 2-Octaprenyl-6-hydroxyphenol | cytosol | 1.14.13.- | Aliivibrio_sp._S50_bc45__testmultiplegenomes.RAST.CDS.36 | -
S adenosyl L methionine 3 all trans octaprenylbenzene 1 2 diol 2 O methyltransferase | S-Adenosyl-L-methionine + 2-Octaprenyl-6-hydroxyphenol <-> H+ + S-Adenosyl-L-homocysteine + 2-Octaprenyl-6-methoxyphenol | cytosol | 2.1.1.222 | Aliivibrio_sp._S50_bc45__testmultiplegenomes.RAST.CDS.1757 or Aliivibrio_sp._S50_bc45__testmultiplegenomes.RAST.CDS.1757 | -
R04989 | O2 + Nicotinamide adenine dinucleotide phosphate - reduced + 2-Octaprenyl-6-methoxyphenol -> H2O + H+ + Nicotinamide adenine dinucleotide phosphate + 2-Octaprenyl-6-methoxy-1,4-benzoquinone | cytosol | 1.14.13.- | Aliivibrio_sp._S50_bc45__testmultiplegenomes.RAST.CDS.37 | -
R_rxn03397 | S-Adenosyl-L-methionine + 2-Octaprenyl-6-methoxy-1,4-benzoquinone -> H+ + S-Adenosyl-L-homocysteine + 2-Octaprenyl-3-methyl-6-methoxy-1,4-benzoquinone | cytosol | 2.1.1.201 | Aliivibrio_sp._S50_bc45__testmultiplegenomes.RAST.CDS.577 | -
2 Octaprenyl 3 methyl 6 methoxy 1 4 benzoquinone NADPH2 oxygen oxidoreductase | H+ + O2 + Nicotinamide adenine dinucleotide phosphate - reduced + 2-Octaprenyl-3-methyl-6-methoxy-1,4-benzoquinone -> H2O + Nicotinamide adenine dinucleotide phosphate + ocmhmxbq | cytosol | 1.14.13.- | Aliivibrio_sp._S50_bc45__testmultiplegenomes.RAST.CDS.1305 | -
R05614 | S-Adenosyl-L-methionine + ocmhmxbq <-> H+ + S-Adenosyl-L-homocysteine + Ubiquinone-8 | cytosol | 2.1.1.64 | Aliivibrio_sp._S50_bc45__testmultiplegenomes.RAST.CDS.1757 or Aliivibrio_sp._S50_bc45__testmultiplegenomes.RAST.CDS.1757 | -
solanesyl diphosphate 4 hydroxybenzoate nonaprenyltransferase | 4-Hydroxybenzoate + atnodp -> H+ + Diphosphate + nprnlhb | cytosol | 2.5.1.39 | Aliivibrio_sp._S50_bc45__testmultiplegenomes.RAST.CDS.405 | -
chorismate hydroxymutase | Chorismate <-> Isochorismate | cytosol | 5.4.4.2, 5.4.99.6 | Aliivibrio_sp._S50_bc45__testmultiplegenomes.RAST.CDS.2379 or Aliivibrio_sp._S50_bc45__testmultiplegenomes.RAST.CDS.2379 | -
2 succinyl 5 enolpyruvyl 6 hydroxy 3 cyclohexene 1 carboxylate synthase | H+ + 2-Oxoglutarate + Isochorismate -> CO2 + 2s5epchc | cytosol | 2.2.1.9 | Aliivibrio_sp._S50_bc45__testmultiplegenomes.RAST.CDS.2378 | -
2 succinyl 6 hydroxy 2 4 cyclohexadiene 1 carboxylate synthase | 2s5epchc -> Pyruvate + 2-Succinyl-6-hydroxy-2,4-cyclohexadiene-1-carboxylate | cytosol | 4.2.99.20 | Aliivibrio_sp._S50_bc45__testmultiplegenomes.RAST.CDS.2377 | -
1R 6R 6 hydroxy 2 succinylcyclohexa 2 4 diene 1 carboxylate hydrolyase 2 succinylbenzoate forming | 2-Succinyl-6-hydroxy-2,4-cyclohexadiene-1-carboxylate -> H2O + O-Succinylbenzoate | cytosol | 4.2.1.113 | Aliivibrio_sp._S50_bc45__testmultiplegenomes.RAST.CDS.2375 | -
O Succinylbenzoate CoA ligase AMP forming | ATP + Coenzyme A + O-Succinylbenzoate -> H+ + Diphosphate + AMP + O-Succinylbenzoyl-CoA | cytosol | 6.2.1.26 | Aliivibrio_sp._S50_bc45__testmultiplegenomes.RAST.CDS.2374 | -
4 2 carboxyphenyl 4 oxobutanoyl CoA dehydratase cyclizing | H+ + O-Succinylbenzoyl-CoA -> H2O + dhnacoa | cytosol | 4.1.3.36 | Aliivibrio_sp._S50_bc45__testmultiplegenomes.RAST.CDS.2376 | -

Genes: Aliivibrio_sp._S50_bc45__testmultiplegenomes.RAST.CDS.4025, Aliivibrio_sp._S50_bc45__testmultiplegenomes.RAST.CDS.2113, Aliivibrio_sp._S50_bc45__testmultiplegenomes.RAST.CDS.1569, Aliivibrio_sp._S50_bc45__testmultiplegenomes.RAST.CDS.406, Aliivibrio_sp._S50_bc45__testmultiplegenomes.RAST.CDS.2379, Aliivibrio_sp._S50_bc45__testmultiplegenomes.RAST.CDS.2374, Aliivibrio_sp._S50_bc45__testmultiplegenomes.RAST.CDS.2375, Aliivibrio_sp._S50_bc45__testmultiplegenomes.RAST.CDS.590, Aliivibrio_sp._S50_bc45__testmultiplegenomes.RAST.CDS.36, Aliivibrio_sp._S50_bc45__testmultiplegenomes.RAST.CDS.1757, Aliivibrio_sp._S50_bc45__testmultiplegenomes.RAST.CDS.37, Aliivibrio_sp._S50_bc45__testmultiplegenomes.RAST.CDS.577, Aliivibrio_sp._S50_bc45__testmultiplegenomes.RAST.CDS.405, Aliivibrio_sp._S50_bc45__testmultiplegenomes.RAST.CDS.1305, Aliivibrio_sp._S50_bc45__testmultiplegenomes.RAST.CDS.2376, Aliivibrio_sp._S50_bc45__testmultiplegenomes.RAST.CDS.2378, Aliivibrio_sp._S50_bc45__testmultiplegenomes.RAST.CDS.2377